Threonine and Lysine Metabolism in an organism or community that the file does not name
Subsystem of GCF_964245125.1 (pascalaldo/bigg_models_data), a genome-scale metabolic model of an organism or community that the file does not name. It holds 13 reactions and 20 genes.
The model file names no subsystems; reactions are grouped by the subsystem or pathway that their identifiers have in BiGG, VMH, KEGG or MetaCyc, so a group may be only a fragment of its pathway.

1. Aspartate kinase (ASPK), EC 2.7.2.4
   L-Aspartate + ATP <-> 4-Phospho-L-aspartate + ADP  (cytosol)
   Genes: CLOINNGCF_964245125_01015 or CLOINNGCF_964245125_01910 or CLOINNGCF_964245125_05395 or CLOINNGCF_964245125_15795
   Rhea 23776, 23777; KEGG R00480; MetaNetX MNXR96085

2. Aspartate-semialdehyde dehydrogenase (ASAD), EC 1.2.1.11
   L-Aspartate 4-semialdehyde + NADP+ + Phosphate <-> 4-Phospho-L-aspartate + H+ + NADPH  (cytosol)
   Genes: CLOINNGCF_964245125_15790
   Rhea 24284, 24285; KEGG R02291; MetaNetX MNXR96039

3. Homoserine dehydrogenase (NADPH) (HSDy), EC 1.1.1.3
   L-Homoserine + NADP+ <-> L-Aspartate 4-semialdehyde + H+ + NADPH  (cytosol)
   Genes: CLOINNGCF_964245125_15800
   Rhea 15761, 15762; KEGG R01775; MetaNetX MNXR100734

4. Dihydrodipicolinate synthase (DHDPS)
   L-Aspartate 4-semialdehyde + Pyruvate -> 2,3-Dihydrodipicolinate + 2 H2O + H+  (cytosol)
   Genes: CLOINNGCF_964245125_05385 or CLOINNGCF_964245125_08895 or CLOINNGCF_964245125_12990
   Rhea 14845, 14846; MetaNetX MNXR125801

5. Dihydrodipicolinate reductase (NADPH) (DHDPRy), EC 1.3.1.26
   2,3-Dihydrodipicolinate + H+ + NADPH -> NADP+ + 2,3,4,5-Tetrahydrodipicolinate  (cytosol)
   Genes: CLOINNGCF_964245125_05380
   MetaNetX MNXR134418

6. Tetrahydrodipicolinate succinylase (THDPS), EC 2.3.1.117
   H2O + Succinyl-CoA + 2,3,4,5-Tetrahydrodipicolinate -> CoA + N-Succinyl-2-L-amino-6-oxoheptanedioate  (cytosol)
   Genes: CLOINNGCF_964245125_05375
   Rhea 17325, 17326; KEGG R04365; MetaNetX MNXR104806

7. Succinyldiaminopimelate transaminase (SDPTA), EC 2.6.1.17
   2-Oxoglutarate + N-Succinyl-LL-2,6-diaminoheptanedioate <-> L-Glutamate + N-Succinyl-2-L-amino-6-oxoheptanedioate  (cytosol)
   Genes: CLOINNGCF_964245125_01305 or CLOINNGCF_964245125_13805
   Rhea 11960, 11961; KEGG R04475; MetaNetX MNXR104301

8. Homoserine kinase (HSK), EC 2.7.1.39
   ATP + L-Homoserine -> ADP + H+ + O-Phospho-L-homoserine  (cytosol)
   Genes: CLOINNGCF_964245125_15810
   Rhea 13985, 13986; KEGG R01771; MetaNetX MNXR100737

9. Threonine synthase (THRS), EC 4.2.3.1
   H2O + O-Phospho-L-homoserine -> Phosphate + L-Threonine  (cytosol)
   Genes: CLOINNGCF_964245125_15805
   Rhea 10840, 10841; KEGG R01466; MetaNetX MNXR104846

10. Threonine aldolase (THRA), EC 4.1.2.48, 4.1.2.5
   L-Threonine -> Acetaldehyde + Glycine  (cytosol)
   Genes: CLOINNGCF_964245125_13885
   Rhea 19625, 19626; KEGG R00751; MetaNetX MNXR104833

11. Succinyl-diaminopimelate desuccinylase (SDPDS), EC 3.5.1.18
   H2O + N-Succinyl-LL-2,6-diaminoheptanedioate -> LL-2,6-Diaminoheptanedioate + Succinate  (cytosol)
   Genes: CLOINNGCF_964245125_05415 or CLOINNGCF_964245125_08840
   Rhea 22608, 22609; KEGG R02734; MetaNetX MNXR104300

12. Diaminopimelate epimerase (DAPE), EC 5.1.1.7
   LL-2,6-Diaminoheptanedioate <-> Meso-2,6-Diaminoheptanedioate  (cytosol)
   Genes: CLOINNGCF_964245125_05390
   Rhea 15393, 15394; KEGG R02735; MetaNetX MNXR97143

13. Diaminopimelate decarboxylase (DAPDC), EC 4.1.1.20
   Meso-2,6-Diaminoheptanedioate + H+ -> CO2 + L-Lysine  (cytosol)
   Genes: CLOINNGCF_964245125_05400
   Rhea 15101, 15102; KEGG R00451; MetaNetX MNXR97141